E. coli iJR904 (bioasp/meneco-pp): Histidine metabolism
Organism: an organism or community that the file does not name
10 reactions.
The model file names no subsystems; reactions are grouped by the subsystem or pathway that their identifiers have in BiGG, VMH, KEGG or MetaCyc, so a group may be only a fragment of its pathway.

- ATP C10H12N5O13P3 + Alpha-D-Ribose 5-phosphate ⇌ H+ + AMP C10H12N5O7P + 5-Phospho-alpha-D-ribose 1-diphosphate in the cytosol. Phosphoribosylpyrophosphate synthetase (EC 2.7.6.1), no gene assigned.
- ATP C10H12N5O13P3 + 5-Phospho-alpha-D-ribose 1-diphosphate → 1-(5-Phosphoribosyl)-ATP + Diphosphate in the cytosol. ATP phosphoribosyltransferase (EC 2.4.2.17), no gene assigned.
- H2O + 1-(5-Phosphoribosyl)-ATP → 1-(5-Phosphoribosyl)-AMP + H+ + Diphosphate in the cytosol. Phosphoribosyl-ATP pyrophosphatase (EC 3.6.1.31), no gene assigned.
- H2O + 1-(5-Phosphoribosyl)-AMP → 1-(5-Phosphoribosyl)-5-[(5-phosphoribosylamino)methylideneamino]imidazole-4-carboxamide in the cytosol. Phosphoribosyl-AMP cyclohydrolase (EC 3.5.4.19), no gene assigned.
- 1-(5-Phosphoribosyl)-5-[(5-phosphoribosylamino)methylideneamino]imidazole-4-carboxamide ⇌ 5-[(5-phospho-1-deoxyribulos-1-ylamino)methylideneamino]-1-(5-phosphoribosyl)imidazole-4-carboxamide in the cytosol. 1-(5-phosphoribosyl)-5-[(5-phosphoribosylamino)methylideneamino)imidazole-4-carboxamide isomerase (EC 5.3.1.16), no gene assigned.
- gln-L + 5-[(5-phospho-1-deoxyribulos-1-ylamino)methylideneamino]-1-(5-phosphoribosyl)imidazole-4-carboxamide → H+ + glu-L + D-erythro-1-(Imidazol-4-yl)glycerol 3-phosphate + 5-Amino-1-(5-Phospho-D-ribosyl)imidazole-4-carboxamide in the cytosol. Imidazole-glycerol-3-phosphate synthase (EC 2.4.2.-, 4.1.3.-, 4.3.2.), no gene assigned.
- D-erythro-1-(Imidazol-4-yl)glycerol 3-phosphate → 3-(Imidazol-4-yl)-2-oxopropyl phosphate + H2O in the cytosol. Imidazoleglycerol-phosphate dehydratase (EC 4.2.1.19), no gene assigned.
- glu-L + 3-(Imidazol-4-yl)-2-oxopropyl phosphate → 2-Oxoglutarate + L-Histidinol phosphate in the cytosol. Histidinol-phosphate transaminase (EC 2.6.1.9), no gene assigned.
- H2O + L-Histidinol phosphate → Phosphate + L-Histidinol in the cytosol. Histidinol-phosphatase (EC 3.1.3.15), no gene assigned.
- H2O + L-Histidinol + 2 NAD+ → 3 H+ + his-L + 2 NADH in the cytosol. Histidinol dehydrogenase (EC 1.1.1.23), no gene assigned.